One subsystem of Lactobacillus taiwanensis DSM 21401 (Tjmoutinho/Lactobacillus), a genome-scale metabolic model of Lactobacillus taiwanensis DSM 21401: 6 reactions and 5 genes.
The model file names no subsystems; reactions are grouped by the subsystem or pathway that their identifiers have in BiGG, VMH, KEGG or MetaCyc, so a group may be only a fragment of its pathway.

reaction | equation | compartment | EC | gene rule | PMID
ATP:thiamine diphosphotransferase | ATP + Thiamin <-> AMP + TPP + H+ | cytosol | 2.7.6.2 | 1423809_._3_._peg_._142 | -
ATP:thiamin-phosphate phosphotransferase | ATP + H+ + Thiamine phosphate <-> ADP + TPP | cytosol | 2.7.4.16 | 1423809_._3_._peg_._861 | -
Thiamin hydrolase | H2O + Thiamin -> H+ + Toxopyrimidine + 4-Methyl-5--2-hydroxyethyl-thiazole | cytosol | 3.5.99.2 | 1423809_._3_._peg_._1856 | -
ATP:4-amino-5-hydroxymethyl-2-methylpyrimidine 5-phosphotransferase | ATP + Toxopyrimidine <-> ADP + H+ + 4-Amino-5-phosphomethyl-2-methylpyrimidine | cytosol | 2.7.1.49 | 1423809_._3_._peg_._1545 | -
ATP:4-amino-2-methyl-5-phosphomethylpyrimidine phosphotransferase | ATP + H+ + 4-Amino-5-phosphomethyl-2-methylpyrimidine <-> ADP + 4-Amino-2-methyl-5-diphosphomethylpyrimidine | cytosol | 2.7.4.7 | 1423809_._3_._peg_._1545 | -
1-Deoxy-D-xylulose-5-phosphate pyruvate-lyase (carboxylating) | Pyruvate + H+ + Glyceraldehyde3-phosphate -> CO2 + 1-deoxy-D-xylulose5-phosphate | cytosol | 2.2.1.7 | 1423809_._3_._peg_._18 | -

Subsystem: Thiamine metabolism